One subsystem of Path2Models BMID000000141516, a genome-scale metabolic model of Kocuria rhizophila (strain ATCC 9341 / DSM 348 / NBRC 103217 / DC2201): 3 reactions and 7 genes.
The model assigns no subsystems; reactions are grouped by the KEGG pathway of their KEGG reaction, so a group may be only a fragment of its pathway. Arrows are two-way because the pipeline did not curate directions.

1. acetaldehyde:NAD+ oxidoreductase (CoA-acetylating), EC 1.2.1.10
   H(+) + NADH(2-) + acetyl-CoA(4-) <=> CoA + acetaldehyde + NAD(+)  (intracellular)
   Genes: MetaCyc_GJ8F_86_MONOMER or MetaCyc_GJ8F_98_MONOMER or MetaCyc_GJ8F_225_MONOMER or MetaCyc_GJ8F_2000_MONOMER or MetaCyc_GJ8F_2220_MONOMER or MetaCyc_GJ8F_2291_MONOMER
   KEGG R00228

2. R05297, EC 4.2.1.132, 4.2.1.80
   2-Hydroxy-cis-hex-2,4-dienoate + H2O <=> 4-hydroxy-2-oxohexanoate  (intracellular)
   Genes: MetaCyc_GJ8F_2258_MONOMER
   KEGG R05297, R05864

3. R05298, EC 4.1.3.-, 4.1.3.39
   pyruvate + propanal <=> 4-hydroxy-2-oxohexanoate  (intracellular)
   KEGG R05298

Subsystem: Xylene degradation